# Pentose phosphate pathway - Synechococcus sp. NB0720_010
KEGG pathway syno00030
Organism: Synechococcus sp. NB0720_010 (Prokaryotes > Bacteria > Cyanobacteriota > Synechococcus)
Genes are placed on KEGG's reference pathway by orthology. The organism may not use every step.
Class: Metabolism > Carbohydrate metabolism

The pentose phosphate pathway is a process of glucose turnover that produces NADPH as reducing equivalents and pentoses as essential parts of nucleotides. There are two different phases in the pathway. One is irreversible oxidative phase in which glucose-6P is converted to ribulose-5P by oxidative decarboxylation, and NADPH is generated. The other is reversible non-oxidative phase in which phosphorylated sugars are interconverted to generate xylulose-5P, ribulose-5P, and ribose-5P. Phosphoribosyl pyrophosphate (PRPP) formed from ribose-5P is an activated compound used in the biosynthesis of histidine and purine/pyrimidine nucleotides. This pathway map also shows the Entner-Doudoroff pathway where 6-P-gluconate is dehydrated and then cleaved into pyruvate and glyceraldehyde-3P.

Pentose phosphate pathway (Pentose phosphate cycle) (module M00004, complete in this genome):
(1) beta-D-Glucose 6-phosphate => D-Glucono-1,5-lactone 6-phosphate. beta-D-Glucose 6-phosphate + NADP+ <=> D-Glucono-1,5-lactone 6-phosphate + NADPH + H+ (R02736, EC 1.1.1.363, 1.1.1.49). Catalysed by glucose-6-phosphate 1-dehydrogenase: zwf (LY254_04250). Alternatively: beta-D-Glucose 6-phosphate + NAD+ <=> D-Glucono-1,5-lactone 6-phosphate + NADH + H+ (R10907, EC 1.1.1.363). Catalysed by glucose-6-phosphate 1-dehydrogenase: zwf.
(2) D-Glucono-1,5-lactone 6-phosphate => 6-Phospho-D-gluconate. D-Glucono-1,5-lactone 6-phosphate + H2O <=> 6-Phospho-D-gluconate (R02035, EC 3.1.1.31). Catalysed by 6-phosphogluconolactonase: pgl (LY254_01385).
(3) 6-Phospho-D-gluconate => D-Ribulose 5-phosphate. 6-Phospho-D-gluconate + NADP+ <=> D-Ribulose 5-phosphate + CO2 + NADPH + H+ (R01528, EC 1.1.1.44). Catalysed by 6-phosphogluconate dehydrogenase: gndA (LY254_01380). Alternatively: 6-Phospho-D-gluconate + NAD+ <=> D-Ribulose 5-phosphate + CO2 + NADH + H+ (R10221, EC 1.1.1.343). Catalysed by 6-phosphogluconate dehydrogenase: gndA.
(4) D-Ribulose 5-phosphate <=> D-Xylulose 5-phosphate (R01529, EC 5.1.3.1). Catalysed by ribulose-phosphate 3-epimerase: rpe (LY254_01360).
(5) From the product of step 3: D-Ribulose 5-phosphate <=> D-Ribose 5-phosphate. D-Ribose 5-phosphate <=> D-Ribulose 5-phosphate (R01056, EC 5.3.1.6). Catalysed by ribose 5-phosphate isomerase A: rpiA (LY254_10575).
(6) D-Ribose 5-phosphate + D-Xylulose 5-phosphate <=> Sedoheptulose 7-phosphate + D-Glyceraldehyde 3-phosphate. Sedoheptulose 7-phosphate + D-Glyceraldehyde 3-phosphate <=> D-Ribose 5-phosphate + D-Xylulose 5-phosphate (R01641, EC 2.2.1.1). Catalysed by transketolase: tkt (LY254_08140).
(7) Sedoheptulose 7-phosphate + D-Glyceraldehyde 3-phosphate <=> D-Erythrose 4-phosphate + D-Fructose 6-phosphate (R08575, EC 2.2.1.2). Catalysed by transaldolase: LY254_00400, LY254_03420.
(8) D-Erythrose 4-phosphate + D-Xylulose 5-phosphate <=> D-Fructose 6-phosphate + D-Glyceraldehyde 3-phosphate. D-Fructose 6-phosphate + D-Glyceraldehyde 3-phosphate <=> D-Erythrose 4-phosphate + D-Xylulose 5-phosphate (R01067, EC 2.2.1.1). Catalysed by transketolase: tkt.
(9) D-Fructose 6-phosphate <=> alpha-D-Glucose 6-phosphate. alpha-D-Glucose 6-phosphate <=> D-Fructose 6-phosphate (R13199, EC 5.3.1.9). Catalysed by glucose-6-phosphate isomerase: LY254_01845.
(10) alpha-D-Glucose 6-phosphate <=> beta-D-Glucose 6-phosphate (R02739, EC 5.3.1.9). Catalysed by glucose-6-phosphate isomerase: LY254_01845.

Further reactions:
  D-Fructose 1,6-bisphosphate <=> D-Glyceraldehyde 3-phosphate. D-Fructose 1,6-bisphosphate <=> Glycerone phosphate + D-Glyceraldehyde 3-phosphate (R01068, EC 4.1.2.13). Catalysed by fructose-bisphosphate aldolase, class I: LY254_02480; fructose-bisphosphate aldolase, class II: fba (LY254_02685).
  2-Dehydro-3-deoxy-6-phospho-D-gluconate <=> D-Glyceraldehyde 3-phosphate + Pyruvate (R05605, EC 4.1.2.14). Catalysed by 2-dehydro-3-deoxyphosphogluconate aldolase / (4S)-4-hydroxy-2-oxoglutarate aldolase: LY254_06785.
  D-Ribose 5-phosphate <=> 5-Phospho-alpha-D-ribose 1-diphosphate. ATP + D-Ribose 5-phosphate <=> AMP + 5-Phospho-alpha-D-ribose 1-diphosphate (R01049, EC 2.7.6.1). Catalysed by ribose-phosphate pyrophosphokinase: LY254_04200.
  D-Xylulose 5-phosphate => D-Glyceraldehyde 3-phosphate. D-Xylulose 5-phosphate + Orthophosphate <=> Acetyl phosphate + D-Glyceraldehyde 3-phosphate + H2O (R01621, EC 4.1.2.9). Catalysed by xylulose-5-phosphate/fructose-6-phosphate phosphoketolase: LY254_08250.
  D-Fructose 1,6-bisphosphate => D-Fructose 6-phosphate. D-Fructose 1,6-bisphosphate + H2O <=> D-Fructose 6-phosphate + Orthophosphate (R00762, EC 3.1.3.11). Catalysed by fructose-1,6-bisphosphatase II / sedoheptulose-1,7-bisphosphatase: glpX (LY254_01365).
  alpha-D-Glucose 6-phosphate <=> beta-D-Fructose 6-phosphate (R02740, EC 5.3.1.9). Catalysed by glucose-6-phosphate isomerase: LY254_01845.
  D-Glucono-1,5-lactone => D-Gluconic acid. D-Glucono-1,5-lactone + H2O <=> D-Gluconic acid (R01519, EC 3.1.1.17). Catalysed by gluconolactonase: LY254_12300.
  D-Ribose <=> D-Ribose 5-phosphate. ATP + D-Ribose <=> ADP + D-Ribose 5-phosphate (R01051, EC 2.7.1.15). Catalysed by ribokinase: LY254_00795.
  alpha-D-Ribose 1-phosphate <=> D-Ribose 5-phosphate (R01057, EC 5.4.2.2). Catalysed by phosphoglucomutase: LY254_05765.
  beta-D-Glucose <=> D-Glucono-1,5-lactone. beta-D-Glucose + NAD+ <=> D-Glucono-1,5-lactone + NADH + H+ (R01520, EC 1.1.1.47). Catalysed by glucose 1-dehydrogenase: LY254_12310.
  beta-D-Glucose <=> D-Glucono-1,5-lactone. beta-D-Glucose + NADP+ <=> D-Glucono-1,5-lactone + NADPH + H+ (R01521, EC 1.1.1.47). Catalysed by glucose 1-dehydrogenase: LY254_12310.
  2-Deoxy-D-ribose 5-phosphate <=> D-Glyceraldehyde 3-phosphate. 2-Deoxy-D-ribose 5-phosphate <=> D-Glyceraldehyde 3-phosphate + Acetaldehyde (R01066, EC 4.1.2.4). Catalysed by deoxyribose-phosphate aldolase: deoC (LY254_11235).
  Deoxyribose <=> 2-Deoxy-D-ribose 5-phosphate. 2-Deoxy-D-ribose 5-phosphate + ADP <=> Deoxyribose + ATP (R02750, EC 2.7.1.15). Catalysed by ribokinase: LY254_00795.

Compounds on the reference map, across all species:
Pyruvate; D-Glucose; D-Fructose 6-phosphate; D-Ribose 5-phosphate; D-Glyceraldehyde 3-phosphate; 5-Phospho-alpha-D-ribose 1-diphosphate; D-Ribose; 3-Phospho-D-glycerate; D-Glucono-1,5-lactone; D-Ribulose 5-phosphate; 2-Dehydro-3-deoxy-D-gluconate; beta-D-Glucose; D-Xylulose 5-phosphate; D-Gluconic acid; D-Glycerate; D-Erythrose 4-phosphate; 6-Phospho-D-gluconate; D-Fructose 1,6-bisphosphate; D-Glyceraldehyde; alpha-D-Ribose 1-phosphate; 2-Phospho-D-glycerate; alpha-D-Glucose 6-phosphate; 2-Deoxy-D-ribose 1-phosphate; 2-Deoxy-D-ribose 5-phosphate; D-Ribose 1,5-bisphosphate; beta-D-Glucose 6-phosphate; D-Ribulose 1,5-bisphosphate; 6-Phospho-2-dehydro-D-gluconate; D-Glucono-1,5-lactone 6-phosphate; Deoxyribose; Sedoheptulose; 2-Amino-2-deoxy-D-gluconate; 2-Dehydro-3-deoxy-6-phospho-D-gluconate; Sedoheptulose 7-phosphate; D-arabino-Hex-3-ulose 6-phosphate; 2-Keto-D-gluconic acid; D-Glucosaminate-6-phosphate

Modules complete in this genome:
  Pentose phosphate pathway (Pentose phosphate cycle) (M00004)
  PRPP biosynthesis, ribose-5P => PRPP (M00005)
  Pentose phosphate pathway, oxidative phase, glucose-6P => ribulose-5P (M00006)
  Pentose phosphate pathway, non-oxidative phase, fructose-6P => ribose-5P (M00007)

Related pathways:
  Glycolysis / Gluconeogenesis; Pentose and glucuronate interconversions; Galactose metabolism; Purine metabolism; Pyrimidine metabolism; Histidine metabolism; Glyoxylate and dicarboxylate metabolism; Vitamin B6 metabolism
